Fructose and mannose metabolism in Yarrowia lipolytica CLIB122
Subsystem of blankName (SysBioChalmers/Yarrowia_Multifactor), a genome-scale metabolic model of Yarrowia lipolytica CLIB122. It holds 16 reactions and 10 genes.

reaction | equation | compartment | EC | gene rule | PMID
323: D-sorbitol dehydrogenase (D-fructose producing) | NAD + D-glucitol -> H+_p+1 + NADH + D-fructose | cytoplasm | - | YALI0E12463g | -
722: mannose-1-phosphate guanylyltransferase | H+_p+1 + GTP + D-mannose 1-phosphate -> diphosphate + GDP-alpha-D-mannose | cytoplasm | - | YALI0C06490g | -
iNL2002_REV: mannitol dehydrogenase (reversible) | H+_p+1 + NADPH + D-fructose -> D-mannitol + NADP(+) | cytoplasm | - | YALI0B16192g | -
iNL2002: mannitol dehydrogenase | D-mannitol + NADP(+) -> H+_p+1 + NADPH + D-fructose | cytoplasm | - | YALI0B16192g | -
533: hexokinase (D-fructose:ATP) | ATP + D-fructose -> H+_p+1 + ADP + D-fructose 6-phosphate | cytoplasm | - | YALI0B22308g | -
723_REV: mannose-6-phosphate isomerase (reversible) | D-fructose 6-phosphate -> D-mannose 6-phosphate | cytoplasm | - | YALI0B18348g | -
723: mannose-6-phosphate isomerase | D-mannose 6-phosphate -> D-fructose 6-phosphate | cytoplasm | - | YALI0B18348g | -
90_EXP_1: 6-phosphofructo-2-kinase | ATP + D-fructose 6-phosphate -> H+_p+1 + ADP + beta-D-fructose 2,6-bisphosphate | cytoplasm | - | YALI0F27885g | -
448: fructose-2,6-bisphosphate 2-phosphatase | beta-D-fructose 2,6-bisphosphate + H2O -> D-fructose 6-phosphate + phosphate | cytoplasm | - | YALI0E17633g | -
90_EXP_2: 6-phosphofructo-2-kinase | ATP + D-fructose 6-phosphate -> H+_p+1 + ADP + beta-D-fructose 2,6-bisphosphate | cytoplasm | - | YALI0D21010g | -
902_REV: phosphomannomutase (reversible) | D-mannose 6-phosphate -> D-mannose 1-phosphate | cytoplasm | - | YALI0D13112g | -
902: phosphomannomutase | D-mannose 1-phosphate -> D-mannose 6-phosphate | cytoplasm | - | YALI0D13112g | -
535: hexokinase (D-mannose:ATP) | ATP + D-mannose -> H+_p+1 + ADP + D-mannose 6-phosphate | cytoplasm | - | YALI0B22308g | -
691: L-sorbitol dehydrogenase (L-sorbose-producing) | NAD + L-glucitol -> H+_p+1 + NADH + L-sorbose | cytoplasm | - | YALI0E12463g | -
322: D-fructose 1-phosphate D-glyceraldehyde-3-phosphate-lyase | D-fructose 1-phosphate -> D-glyceraldehyde + dihydroxyacetone phosphate | cytoplasm | - | YALI0E26004g | -
322_REV: D-fructose 1-phosphate D-glyceraldehyde-3-phosphate-lyase (reversible) | D-glyceraldehyde + dihydroxyacetone phosphate -> D-fructose 1-phosphate | cytoplasm | - | YALI0E26004g | -